One subsystem of 1260.11 (emmamglass/ProbioticsAndWomensHealth), a genome-scale metabolic model of Finegoldia magna: 7 reactions and 22 genes.
The model file names no subsystems; reactions are grouped by the subsystem or pathway that their identifiers have in BiGG, VMH, KEGG or MetaCyc, so a group may be only a fragment of its pathway.
The model names genes by KEGG entries, such as cyp:PCC8801_2343. These are probably homologs, not this organism's own genes.

1. Hydrogen selenide:NADP+ oxidoreductase, EC 1.8.1.-, 1.8.1.9
   3 NADPH + Selenite + 4 H+ <=> 3 NADP + Selenide + 3 H2O  (cytosol)
   Genes: cyp:PCC8801_2343 or chy:CHY_0560 or bts:Btus_0360 or fma:FMG_0437 or pmn:PMN2A_0758 or goq:ACH46_10195

2. Selenide,Water Dikinase, EC 2.7.9.3
   H2O + ATP + Selenide <=> Phosphate + AMP + H+ + Selenophosphate  (cytosol)
   Genes: cyt:cce_4341 or fma:FMG_0712

3. Selenocysteine synthase, EC 2.9.1.1
   Selenophosphate + L-Seryl-tRNA(Sec) <=> Phosphate + 2 H+ + L-Selenocysteinyl-tRNA(Sec)  (cytosol)
   Genes: fma:FMG_0433

4. methaneselenol:NADP+ oxidoreductase, EC 1.8.1.9
   Methylselenic acid + 2 NADPH + 3 H+ <=> Methaneselenol + 2 H2O + 2 NADP  (cytosol)
   Genes: cyp:PCC8801_2343 or chy:CHY_0560 or bts:Btus_0360 or fma:FMG_0437 or pmn:PMN2A_0758 or goq:ACH46_10195

5. ATP:selenate adenylyltransferase, EC 2.7.7.4
   Selenate + ATP <=> PPi + Adenylylselenate  (cytosol)
   Genes: pmob:HG718_01310 or ccm:Ccan_09130 or cad:Curi_c25190 or nmv:NITMOv2_0338 or gak:X907_0578 or brk:CWS35_01960 or gdj:Gdia_3126 or hhl:Halha_2370

6. Selenocystathionine L-homocysteine-lyase (deaminating), EC 4.4.1.8
   Selenocystathionine + H2O <=> NH3 + Pyruvate + Selenohomocysteine  (cytosol)
   Genes: fno:Fnod_0217 or fma:FMG_1465

7. 5-methyltetrahydropteroyltri-L-glutamate:L-selenohomocysteine Se-methyltransferase, EC 2.1.1.13, 2.1.1.14
   Selenohomocysteine + 5-Methyltetrahydropteroyltri-L-glutamate <=> Tetrahydropteroyltri-L-glutamate + Selenomethionine  (cytosol)
   Genes: fma:FMG_1311 or fma:FMG_0388 or daa:AKL17_2636

Genes: fma:FMG_0433, cyp:PCC8801_2343, chy:CHY_0560, bts:Btus_0360, fma:FMG_0437, pmn:PMN2A_0758, goq:ACH46_10195, cyt:cce_4341, fma:FMG_0712, fma:FMG_1311, fma:FMG_0388, daa:AKL17_2636, pmob:HG718_01310, ccm:Ccan_09130, cad:Curi_c25190, nmv:NITMOv2_0338, gak:X907_0578, brk:CWS35_01960, gdj:Gdia_3126, hhl:Halha_2370, fno:Fnod_0217, fma:FMG_1465

Subsystem: Selenocompound metabolism